One subsystem of Gut microbiome atlas model msp_0136, a genome-scale metabolic model of Prevotella sp. P4-51 & PA-67 & P5-64 & P5-108 & CAG:474 (metagenomic species pangenome msp_0136): 11 reactions.
The model file names no subsystems; reactions are grouped by the subsystem or pathway that their identifiers have in BiGG, VMH, KEGG or MetaCyc, so a group may be only a fragment of its pathway.

1. GTP 7,8-8,9-dihydrolase (pyrophosphate-forming), EC 3.5.4.25
   3 H2O + GTP → PPi + Formate + H+ + 2,5-Diamino-6-(5'-phosphoribosylamino)-4-pyrimidineone  (cytosol)

2. 2,5-Diamino-6-hydroxy-4-(5-phosphoribosylamino)-pyrimidine, EC 3.5.4.26
   H2O + H+ + 2,5-Diamino-6-(5'-phosphoribosylamino)-4-pyrimidineone → NH3 + 5-Amino-6--5-phosphoribosylaminouracil  (cytosol)

3. 5-amino-6-(5-phosphoribitylamino)uracil:NADP+ 1'-oxidoreductase, EC 1.1.1.193
   NADPH + H+ + 5-Amino-6--5-phosphoribosylaminouracil → NADP + 5-Amino-6--5-phosphoribitylaminouracil  (cytosol)

4. pyrimidine phosphatase, EC 3.1.3.-
   H2O + 5-Amino-6--5-phosphoribitylaminouracil → Phosphate + H+ + 4--1-D-Ribitylamino-5-aminouracil  (cytosol)

5. 6,7-Dimethyl-8-(1-D-ribityl)lumazine:6,7-dimethyl-8-(1-D-ribityl), EC 2.5.1.9
   4--1-D-Ribitylamino-5-aminouracil + 3-4-dihydroxy-2-butanone4-phosphate ⇌ 2 H2O + Phosphate + H+ + 6-7-Dimethyl-8--1-D-ribityllumazine  (cytosol)

6. 6,7-Dimethyl-8-(1-D-ribityl)lumazine:6,7-dimethyl-8-(1-D-ribityl), EC 2.5.1.9
   2 6-7-Dimethyl-8--1-D-ribityllumazine → Riboflavin + 4--1-D-Ribitylamino-5-aminouracil  (cytosol)

7. ATP:riboflavin 5'-phosphotransferase, EC 2.7.1.26
   ATP + Riboflavin → ADP + FMN  (cytosol)

8. FAD nucleotidohydrolase, EC 3.6.1.9, 3.6.1.18
   AMP + FMN → H2O + FAD  (cytosol)

9. ATP:FMN adenylyltransferase, EC 2.7.7.2
   ATP + FMN → PPi + FAD  (cytosol)

10. Riboflavin-5-phosphate phosphohydrolase (acid optimum), EC 3.1.3.2
   H2O + FMN → Phosphate + H+ + Riboflavin  (cytosol)

11. 3,4-Dihydroxy-2-butanone 4-phosphate synthase, EC 4.1.99.12
   D-Ribulose5-phosphate → Formate + H+ + 3-4-dihydroxy-2-butanone4-phosphate  (cytosol)

Subsystem: Riboflavin metabolism